# Biosynthesis of cofactors - Borrelia miyamotoi CT14D4
KEGG pathway bmiy01240
Organism: Borrelia miyamotoi CT14D4 (Prokaryotes > Bacteria > Spirochaetota > Borrelia)
Derived from the reference map by orthology, which does not show that the pathway is active here.
Class: Pathway map

Pyrimidine ribonucleotide biosynthesis, UMP => UDP/UTP,CDP/CTP (module M00052, complete in this genome):
1) UMP <=> UDP. ATP + UMP <=> ADP + UDP (R00158, EC 2.7.4.22). Catalysed by uridylate kinase: RJ61_02810.
2) UDP <=> UTP. ATP + UDP <=> ADP + UTP (R00156, EC 2.7.4.6). Catalysed by nucleoside-diphosphate kinase: RJ61_02280.
3) UTP => CTP. ATP + UTP + Ammonia <=> ADP + Orthophosphate + CTP (R00571, EC 6.3.4.2). Catalysed by CTP synthase: pyrG (RJ61_02820). Alternatively: ATP + UTP + L-Glutamine + H2O <=> ADP + Orthophosphate + CTP + L-Glutamate (R00573, EC 6.3.4.2). Catalysed by CTP synthase: pyrG.
4) CTP <=> CDP. ATP + CDP <=> ADP + CTP (R00570, EC 2.7.4.6). Catalysed by nucleoside-diphosphate kinase: RJ61_02280.

Coenzyme A biosynthesis, pantothenate => CoA (module M00120, complete in this genome):
1) Pantothenate => D-4'-Phosphopantothenate. ATP + Pantothenate <=> ADP + D-4'-Phosphopantothenate (R03018, EC 2.7.1.33). Catalysed by type III pantothenate kinase: RJ61_02575.
2) D-4'-Phosphopantothenate => (R)-4'-Phosphopantothenoyl-L-cysteine. CTP + D-4'-Phosphopantothenate + L-Cysteine <=> CMP + Diphosphate + (R)-4'-Phosphopantothenoyl-L-cysteine (R04231, EC 6.3.2.5). Catalysed by phosphopantothenoylcysteine decarboxylase / phosphopantothenate---cysteine ligase: RJ61_04030.
3) (R)-4'-Phosphopantothenoyl-L-cysteine => Pantetheine 4'-phosphate. (R)-4'-Phosphopantothenoyl-L-cysteine <=> Pantetheine 4'-phosphate + CO2 (R03269, EC 4.1.1.36). Catalysed by phosphopantothenoylcysteine decarboxylase / phosphopantothenate---cysteine ligase: RJ61_04030.
4) Pantetheine 4'-phosphate => Dephospho-CoA. ATP + Pantetheine 4'-phosphate <=> Diphosphate + Dephospho-CoA (R03035, EC 2.7.7.3). Catalysed by pantetheine-phosphate adenylyltransferase: RJ61_03450.
5) Dephospho-CoA => CoA. ATP + Dephospho-CoA <=> ADP + CoA (R00130, EC 2.7.1.24). Catalysed by dephospho-CoA kinase: RJ61_02685.

Adenine ribonucleotide biosynthesis, IMP => ADP,ATP (module M00049, complete in this genome):
1) IMP => N6-(1,2-Dicarboxyethyl)-AMP. GTP + IMP + L-Aspartate <=> GDP + Orthophosphate + N6-(1,2-Dicarboxyethyl)-AMP (R01135, EC 6.3.4.4). Catalysed by adenylosuccinate synthase: RJ61_02040.
2) N6-(1,2-Dicarboxyethyl)-AMP => AMP. N6-(1,2-Dicarboxyethyl)-AMP <=> Fumarate + AMP (R01083, EC 4.3.2.2). Catalysed by adenylosuccinate lyase: RJ61_02045.
3) AMP => ADP. ATP + AMP <=> 2 ADP (R00127, EC 2.7.4.3). Catalysed by adenylate kinase: RJ61_02000.
4) ADP => ATP. ATP + NDP <=> ADP + Nucleoside triphosphate (R00331, EC 2.7.4.6). Catalysed by nucleoside-diphosphate kinase: RJ61_02280.

C1-unit interconversion, prokaryotes (module M00140, partly present):
1) Tetrahydrofolate => 5,10-Methylenetetrahydrofolate. 5,10-Methylenetetrahydrofolate + Glycine + H2O <=> Tetrahydrofolate + L-Serine (R00945, EC 2.1.2.1). Catalysed by glycine hydroxymethyltransferase: glyA (RJ61_02925).
2) 5,10-Methylenetetrahydrofolate <=> 5,10-Methenyltetrahydrofolate. 5,10-Methylenetetrahydrofolate + NADP+ <=> 5,10-Methenyltetrahydrofolate + NADPH (R01220, EC 1.5.1.5). Catalysed by methylenetetrahydrofolate dehydrogenase (NADP+) / methenyltetrahydrofolate cyclohydrolase: RJ61_00125.
3) 5,10-Methenyltetrahydrofolate <=> 10-Formyltetrahydrofolate. 5,10-Methenyltetrahydrofolate + H2O <=> 10-Formyltetrahydrofolate + H+ (R01655, EC 3.5.4.9). Catalysed by methylenetetrahydrofolate dehydrogenase (NADP+) / methenyltetrahydrofolate cyclohydrolase: RJ61_00125.
4) 10-Formyltetrahydrofolate => Tetrahydrofolate. Reaction R00943. No gene is listed for this step.

Further reactions:
- L-Glutamate => L-Glutamyl-tRNA(Glu). tRNA(Glu) + L-Glutamate + ATP <=> L-Glutamyl-tRNA(Glu) + Diphosphate + AMP (R05578, EC 6.1.1.17). Catalysed by glutamyl-tRNA synthetase: RJ61_01790.
- Nicotinate D-ribonucleotide => Deamino-NAD+. ATP + Nicotinate D-ribonucleotide <=> Diphosphate + Deamino-NAD+ (R03005, EC 2.7.7.18). Catalysed by nicotinate-nucleotide adenylyltransferase: nadD (RJ61_03875).
- Deamino-NAD+ => NAD+. ATP + Deamino-NAD+ + L-Glutamine + H2O <=> AMP + Diphosphate + NAD+ + L-Glutamate (R00257, EC 6.3.5.1). Catalysed by NAD+ synthase (glutamine-hydrolysing): RJ61_02560.
- D-Glucose 1-phosphate => UDP-glucose. UTP + D-Glucose 1-phosphate <=> Diphosphate + UDP-glucose (R00289, EC 2.7.7.9). Catalysed by UTP--glucose-1-phosphate uridylyltransferase: RJ61_00990.
- NAD+ => NADP+. ATP + NAD+ <=> ADP + NADP+ (R00104, EC 2.7.1.23). Catalysed by NAD+ kinase: RJ61_01525.
- UDP-glucuronate <=> UDP-D-galacturonate (R01385, EC 5.1.3.6). Catalysed by UDP-glucuronate 4-epimerase: RJ61_02160.
- L-Methionine => S-Adenosyl-L-methionine. Orthophosphate + Diphosphate + S-Adenosyl-L-methionine <=> ATP + L-Methionine + H2O (R00177, EC 2.5.1.6). Catalysed by S-adenosylmethionine synthetase: RJ61_01810.
- Nicotinate => Nicotinate D-ribonucleotide. Nicotinate D-ribonucleotide + Diphosphate + ADP + Orthophosphate <=> Nicotinate + 5-Phospho-alpha-D-ribose 1-diphosphate + ATP + H2O + H+ (R01724, EC 6.3.4.21). Catalysed by nicotinate phosphoribosyltransferase: RJ61_03110.

Modules complete in this genome:
- Adenine ribonucleotide biosynthesis, IMP => ADP,ATP (M00049)
- Pyrimidine ribonucleotide biosynthesis, UMP => UDP/UTP,CDP/CTP (M00052)
- Coenzyme A biosynthesis, pantothenate => CoA (M00120)
